Metabolite Repair in an organism or community that the file does not name
Subsystem of SRR9222316.asm1 (Gibbons-Lab/2021_microbiome_course_data), a genome-scale metabolic model of an organism or community that the file does not name. It holds 8 reactions and 1 gene.
The model file names no subsystems; reactions are grouped by the subsystem or pathway that their identifiers have in BiGG, VMH, KEGG or MetaCyc, so a group may be only a fragment of its pathway.

reaction | equation | compartment | EC | gene rule | PMID
NADHHR: NADH hydratase | H2O + NADH -> (R)-NADHX | cytosol | - | k141_13_75 (can also be spontaneous) | -
NADHXE: NADHX epimerase | Adenosine 5'-(3-{5-[(2S)-5-carbamoyl-2-hydroxy-3,4-dihydropyridin-1-yl]-5-deoxy-?-D-ribofuranosyl} dihydrogen diphosphate) <-> (R)-NADHX | cytosol | - | - | -
NADHHS: NADH hydratase | H2O + NADH -> Adenosine 5'-(3-{5-[(2S)-5-carbamoyl-2-hydroxy-3,4-dihydropyridin-1-yl]-5-deoxy-?-D-ribofuranosyl} dihydrogen diphosphate) | cytosol | - | k141_13_75 (can also be spontaneous) | -
NADHXD: NADHX dehydratase | ADP + Adenosine 5'-(3-{5-[(2S)-5-carbamoyl-2-hydroxy-3,4-dihydropyridin-1-yl]-5-deoxy-?-D-ribofuranosyl} dihydrogen diphosphate) -> AMP + H+ + NADH + Phosphate | cytosol | - | - | -
NADPHHR: NADPH hydratase | H2O + NADPH -> (R)-NADPHX | cytosol | - | k141_13_75 (can also be spontaneous) | -
NADPHXE: NADPHX epimerase | (R)-NADPHX <-> (S)-NADPHX | cytosol | - | - | -
NADPHXD: NADPHX dehydratase | ADP + (S)-NADPHX -> AMP + H+ + NADPH + Phosphate | cytosol | - | - | -
NADPHHS: NADPH hydratase | H2O + NADPH -> (S)-NADPHX | cytosol | - | k141_13_75 (can also be spontaneous) | -